Pyrimidine synthesis in Haemophilus influenzae 10810
Subsystem of AGORA2 Haemophilus influenzae 10810, a genome-scale metabolic model of Haemophilus influenzae 10810, version 2.01. It holds 20 reactions and 13 genes.
Reactions are grouped by the subsystem they have in other AGORA2 strains.

1. CTP Synthase (Glutamine), EC 6.3.4.2
   ATP + L-glutamine + H2O + UTP -> ADP + CTP + L-glutamate + 2 H+ + phosphate  (cytoplasm)
   Genes: 862964.3.1281_19.peg

2. dihydoorotic acid dehydrogenase (quinone8), EC 1.3.5.2
   (S)-dihydroorotate + Ubiquinone-8 -> Orotate + Ubiquinol-8  (cytoplasm)
   Genes: 862964.3.1630_7.peg

3. Orotidine-5-phosphate pyrophosphate phosphoribosyltransferase, EC 2.4.2.10
   Orotate + 5-Phospho-alpha-D-ribose 1-diphosphate -> Orotidine 5-phosphate + Diphosphate  (cytoplasm)
   Genes: 862964.3.336_13.peg

4. Orotidine-5-Phosphate Decarboxylase, EC 4.1.1.23
   H+ + Orotidine 5-phosphate -> CO2 + UMP  (cytoplasm)
   Genes: 862964.3.1432_14.peg

5. dihydroorotic acid (menaquinone-8), EC 1.3.5.2
   (S)-dihydroorotate + Menaquinone 8 -> Menaquinol 8 + Orotate  (cytoplasm)
   Genes: 862964.3.1630_7.peg

6. Uridine Kinase (ATP:Uridine), EC 2.7.1.213, 2.7.1.48
   ATP + Uridine -> ADP + H+ + UMP  (cytoplasm)
   Genes: HIB_RS01010

7. cytidine kinase (dCTP:Cytidine), EC 2.7.1.48
   Cytidine + dCTP -> CMP + dCDP + H+  (cytoplasm)
   Genes: HIB_RS01010

8. cytidine kinase (dUTP:Cytidine), EC 2.7.1.48
   Cytidine + dUTP -> CMP + dUDP + H+  (cytoplasm)
   Genes: HIB_RS01010

9. cytidine kinase (dATP:Cytidine), EC 2.7.1.48
   Cytidine + dATP -> CMP + dADP + H+  (cytoplasm)
   Genes: HIB_RS01010

10. cytidine kinase (dGTP:Cytidine), EC 2.7.1.48
   Cytidine + dGTP -> CMP + dGDP + H+  (cytoplasm)
   Genes: HIB_RS01010

11. cytidine kinase (dTTP:Cytidine), EC 2.7.1.48
   Cytidine + dTTP -> CMP + dTDP + H+  (cytoplasm)
   Genes: HIB_RS01010

12. uridine kinase (GTP:Uridine), EC 2.7.1.48
   GTP + Uridine -> GDP + H+ + UMP  (cytoplasm)
   Genes: HIB_RS01010

13. uridine kinase (ITP:Uridine), EC 2.7.1.48
   ITP(3-) + Uridine -> H+ + IDP(3-) + UMP  (cytoplasm)
   Genes: HIB_RS01010

14. uridine kinase (UTP:Uridine), EC 2.7.1.48
   Uridine + UTP -> H+ + UDP + UMP  (cytoplasm)
   Genes: HIB_RS01010

15. uridine kinase (dCTP:Uridine), EC 2.7.1.48
   dCTP + Uridine -> dCDP + H+ + UMP  (cytoplasm)
   Genes: HIB_RS01010

16. uridine kinase (dUTP:Uridine), EC 2.7.1.48
   dUTP + Uridine -> dUDP + H+ + UMP  (cytoplasm)
   Genes: HIB_RS01010

17. uridine kinase (dATP:Uridine), EC 2.7.1.48
   dATP + Uridine -> dADP + H+ + UMP  (cytoplasm)
   Genes: HIB_RS01010

18. uridine kinase (dGTP:Uridine), EC 2.7.1.48
   dGTP + Uridine -> dGDP + H+ + UMP  (cytoplasm)
   Genes: HIB_RS01010

19. uridine kinase (dTTP:Uridine), EC 2.7.1.48
   dTTP + Uridine -> dTDP + H+ + UMP  (cytoplasm)
   Genes: HIB_RS01010

20. yUMP synthetase, EC 4.2.1.70
   alpha-D-Ribose 5-phosphate + uracil <-> H2O + Pseudouridine 5-phosphate  (cytoplasm)
   Genes: (unknown gene and HIB_RS09375) or (HIB_RS02755 and HIB_RS04385 and (HIB_RS00215 or HIB_RS01230) and HIB_RS07040 and HIB_RS03930 and HIB_RS07255)